One subsystem of Enterobacter-Hormaechei (paromita98/RECONSTRUCTION-OF-GENOME-SCALE-METABOLIC-MODEL), a genome-scale metabolic model of Enterobacter hormaechei: 5 reactions and 2 genes.

1. rxn04674, EC 2.1.1.163
   S-Adenosyl-L-methionine + Demethylphylloquinone → H+ + S-Adenosyl-homocysteine + Vitamin K1  (cytosol)
   Genes: NZ_CP035385_1_210715_211467

2. 1,4-dihydroxy-2-naphthoate octaprenyltransferase, EC 2.5.1.74
   1-4-Dihydroxy-2-naphthoate + Farnesylfarnesylgeraniol → PPi + CO2 + 2-Demethylmenaquinol 8  (cytosol)
   Genes: NZ_CP035385_1_4718266_4719180

3. S-adenosylmethione:2-demthylmenaquinole methyltransferase (menaquinone 8), EC 2.1.1.163
   S-Adenosyl-L-methionine + 2-Demethylmenaquinol 8 → H+ + S-Adenosyl-homocysteine + Menaquinol 8  (cytosol)
   Genes: NZ_CP035385_1_210715_211467

4. 1-4-dihydroxy-2-naphthoate-hexaprenyltransferase, EC 2.5.1.74
   1-4-Dihydroxy-2-naphthoate + all-trans-Hexaprenyl diphosphate → PPi + CO2 + 2-[(2E,6E,10E,14E,18E)-3,7,11,15,19,23-hexamethyltetracosa-2,6,10,14,18,22-hexaen-1-yl]naphthalene-1,4-diol  (cytosol)
   Genes: NZ_CP035385_1_4718266_4719180

5. RXN-9220, EC 2.1.1.163
   S-Adenosyl-L-methionine + 2-[(2E,6E,10E,14E,18E)-3,7,11,15,19,23-hexamethyltetracosa-2,6,10,14,18,22-hexaen-1-yl]naphthalene-1,4-diol → H+ + S-Adenosyl-homocysteine + Menaquinol6  (cytosol)
   Genes: NZ_CP035385_1_210715_211467

Genes: NZ_CP035385_1_210715_211467, NZ_CP035385_1_4718266_4719180

Subsystem: menaquinol-12 biosynthesis